# Oxidative phosphorylation - Brucella abortus A13334
KEGG pathway baa00190
Organism: Brucella abortus A13334 (Prokaryotes > Bacteria > Alphaproteobacteria > Brucella)
Projected from a reference pathway through KEGG orthologs, so not all of it need apply to this organism.
Class: Metabolism > Energy metabolism

[Genes]
* BAA13334_I02690: NADH-quinone oxidoreductase subunit
* BAA13334_I02688: NADH-quinone oxidoreductase subunit
* BAA13334_I02687: NADH dehydrogenase I subunit

[Modules complete in this genome]
* Cytochrome c oxidase, cbb3-type (M00156)
* Cytochrome bd ubiquinol oxidase (M00153)
* NADH:quinone oxidoreductase, prokaryotes (M00144)
* Succinate dehydrogenase, prokaryotes (M00149)
* Cytochrome bc1 complex respiratory unit (M00151)
* Cytochrome c oxidase, prokaryotes (M00155)
* Cytochrome o ubiquinol oxidase (M00417)
* F-type ATPase, prokaryotes and chloroplasts (M00157)
